Serinicoccus-marinus (paromita98/RECONSTRUCTION-OF-GENOME-SCALE-METABOLIC-MODEL): methylglyoxal degradation I
Organism: Serinicoccus marinus
3 reactions.

- H2O + (R)-S-Lactoylglutathione => H+ + D-Lactate + GSH in the cytosol. (R)-S-Lactoylglutathione hydrolase (EC 3.1.2.6, 3.1.2.8), no gene assigned.
- (R)-S-Lactoylglutathione <=> 2-Oxopropanal + GSH in the cytosol. (R)-S-Lactoylglutathione methylglyoxal-lyase (isomerizing) (EC 4.4.1.5), no gene assigned.
- H2O + S-(2-Hydroxyacyl)glutathione => GSH + 2-Hydroxy carboxylate in the cytosol. S-(2-Hydroxyacyl)glutathione hydrolase (EC 3.1.2.6, 3.1.2.8), no gene assigned.